Pantoea.dispersa_14_model (LanCong07/maize): Xenobiotic tolerance
Organism: Pantoea dispersa
9 reactions and 1 gene.
The model file names no subsystems; reactions are grouped by the subsystem or pathway that their identifiers have in BiGG, VMH, KEGG or MetaCyc, so a group may be only a fragment of its pathway.

reaction | equation | compartment | EC | gene rule | PMID
TNTR1: TNT nitroreductase 4 Hydroxylamino 2 6 dinitrotoluene | H+ + 2 NADPH + 2 4 6 Trinitrotoluene => 4 Hydroxylamino 2 6 dinitrotoluene + H2O + 2 NADP+ | cytosol | - | - | -
TNTHAC1: 2 4 6 dinitrotoluene meisenheimer dihydrideTNT derived hydroxylamines condensation | 4 Hydroxylamino 2 6 dinitrotoluene + 2 4 6 trinitrotoluene Meisenheimer dihydride complex => N N bis 3 5 dinitrotolyl amine + H2O + Nitrite | cytosol | - | none (spontaneous) | -
DNTAep: N N bis 3 5 dinitrotolyl  amine extrusion pump | N N bis 3 5 dinitrotolyl amine [cytosol] + H+ [periplasm] => N N bis 3 5 dinitrotolyl amine [extracellular space] + H+ [cytosol] | several | - | bin1_SPAdes_re_assembly_contigs_fa_36 | -
TNTR2x: TNT nitroreductase 2 Hydroxylamino 4 6 dinitrotoluene | H+ + 2 NADH + 2 4 6 Trinitrotoluene => 2 Hydroxylamino 4 6 dinitrotoluene + H2O + 2 NAD+ | cytosol | - | - | -
TNTHAC2: 2 4 6 dinitrotoluene meisenheimer dihydrideTNT derived hydroxylamines condensation | 2 Hydroxylamino 4 6 dinitrotoluene + 2 4 6 trinitrotoluene Meisenheimer dihydride complex => N 2 methyl 3 5 dinitrophenyl 4 methyl 3 5 dinitroaniline + H2O + Nitrite | cytosol | - | none (spontaneous) | -
MDNTHAep: N  2 methyl 3 5 dinitrophenyl  4 methyl 3 5 dinitroaniline extrusion pump | N 2 methyl 3 5 dinitrophenyl 4 methyl 3 5 dinitroaniline [cytosol] + H+ [periplasm] => N 2 methyl 3 5 dinitrophenyl 4 methyl 3 5 dinitroaniline [extracellular space] + H+ [cytosol] | several | - | bin1_SPAdes_re_assembly_contigs_fa_36 | -
TNTR3: TNT nitroreductase Meisenheimer monohydride complex forming | H+ + NADPH + 2 2 4 6 Trinitrotoluene => NADP+ + 2 2 4 6 Trinitrotoluene Meisenheimer monohydride complex | cytosol | - | - | -
TNTR4: TNT nitroreductase Meisenheimer dihydride complex forming | H+ + NADPH + 2 2 4 6 Trinitrotoluene Meisenheimer monohydride complex => NADP+ + 2 2 4 6 trinitrotoluene Meisenheimer dihydride complex | cytosol | - | - | -
TNTep: 2 4 6 trinitrotoluene extrusion pump | H+ [periplasm] + 2 4 6 Trinitrotoluene [cytosol] => H+ [cytosol] + 2 4 6 Trinitrotoluene [extracellular space] | several | - | bin1_SPAdes_re_assembly_contigs_fa_36 | -